SRR9206332.asm1 (Gibbons-Lab/2021_microbiome_course_data): Alternate Carbon and Nitrogen source, D Amino acids Metabolism
Organism: an organism or community that the file does not name
3 reactions and 1 gene.
The model file names no subsystems; reactions are grouped by the subsystem or pathway that their identifiers have in BiGG, VMH, KEGG or MetaCyc, so a group may be only a fragment of its pathway.

reaction | equation | compartment | EC | gene rule | PMID
DLCYSR: Cysteine racemase | L-Cysteine <=> D-Cysteine | cytosol | - | k141_70_41 | -
DLMETR: Methionine racemase | L-Methionine <=> D-Methionine | cytosol | - | k141_70_41 | -
DAAD4: D Amino acid dehydrogenase  D met | FAD + H2O + D-Methionine => 2-keto-4-methylthiobutyrate + FADH2 + Ammonium | cytosol | - | - | -